Organism: Homo sapiens
Category: Metabolic

Summary:
A triglyceride (TG, triacylglycerol, TAG, or triacylglyceride) is an ester derived from glycerol and three fatty acids. Triglycerides are the main constituents of body fat in humans and other animals, as well as vegetable fat. They are also present in the blood to enable the bidirectional transference of adipose fat and blood glucose from the liver, and are a major component of human skin oils. (Wikipedia) De novo biosynthesis of triglycerides is also known as the phosphatidic acid pathway, and it is mainly associated with the liver and adipose tissue. All membrane-localized enzymes are coloured dark green in the image. First, dihydroxyacetone phosphate (or glycerone phosphate) from glycolysis is used by the cytosolic enzyme glycerol-3-phosphate dehydrogenase [NAD(+)] to synthesize sn-glycerol 3-phosphate. Second, the mitochondrial outer membrane enzyme glycerol-3-phosphate acyltransferase esterifies an acyl-group to the sn-1 position of sn-glycerol 3-phosphate to form 1-acyl-sn-glycerol 3-phosphate (lysophosphatidic acid or LPA). The next three steps are localized to the endoplasmic reticulum membrane. The enzyme 1-acyl-sn-glycerol-3-phosphate acyltransferase converts LPA into phosphatidic acid (1,2-diacyl-sn-glycerol 3-phosphate) by esterifying an acyl-group to the sn-2 position of the glycerol backbone. Next, magnesium-dependent phosphatidate phosphatase catalyzes the conversion of phosphatidic acid into diacylglycerol. Last, the enzyme diacylglycerol O-acyltransferase synthesizes triacylglycerol from diacylglycerol and a fatty acyl-CoA.

Steps:
1. NADH + Dihydroxyacetone phosphate + Hydrogen Ion => NAD + Glycerol 3-phosphate; catalysed by Glycerol-3-phosphate dehydrogenase [NAD(+)], cytoplasmic (GPD1)
2. Heneicosanoyl-CoA + Glycerol 3-phosphate => Coenzyme A + LPA(21:0/0:0); catalysed by Glycerol-3-phosphate acyltransferase 1, mitochondrial (GPAM)
3. LPA(21:0/0:0) + Isononadecanoyl-CoA => Coenzyme A + PA(21:0/i-19:0); catalysed by 1-acyl-sn-glycerol-3-phosphate acyltransferase alpha (AGPAT1)
4. Water + PA(21:0/i-19:0) => DG(21:0/i-19:0/0:0) + Phosphate; catalysed by Phosphatidate phosphatase LPIN1 (LPIN1)
5. DG(21:0/i-19:0/0:0) + Isoheptadecanoyl-CoA => Coenzyme A + TG(21:0/i-19:0/i-17:0); catalysed by Diacylglycerol O-acyltransferase 1 (DGAT1)

Linked pathways:
Glycolysis via Dihydroxyacetone phosphate

Proteins:
Glycerol-3-phosphate acyltransferase 1, mitochondrial (GPAM, Q9HCL2); Glycerol-3-phosphate dehydrogenase [NAD(+)], cytoplasmic (GPD1, P21695); 1-acyl-sn-glycerol-3-phosphate acyltransferase alpha (AGPAT1, Q99943); Diacylglycerol O-acyltransferase 1 (DGAT1, O75907); Phosphatidate phosphatase LPIN1 (LPIN1, Q14693)

Metabolites:
Coenzyme A; DG(21:0/i-19:0/0:0); Dihydroxyacetone phosphate; Glycerol 3-phosphate; Heneicosanoyl-CoA; Hydrogen Ion; Isoheptadecanoyl-CoA; Isononadecanoyl-CoA; LPA(21:0/0:0); NAD; NADH; PA(21:0/i-19:0); Phosphate; TG(21:0/i-19:0/i-17:0); Water

References:
PMID 18238778, PMID 21873652, PMID 16214399, PMID 8944226, PMID 24549054, PMID 7772607, PMID 14702039, PMID 17974005

Pathway: De Novo Triacylglycerol Biosynthesis TG(21:0/i-19:0/i-17:0) (SMP0035888, PW036790)